SRR9219824.asm1 (Gibbons-Lab/2021_microbiome_course_data): Nucleotide Salvage Pathway
Organism: an organism or community that the file does not name
92 reactions and 43 genes.
The model file names no subsystems; reactions are grouped by the subsystem or pathway that their identifiers have in BiGG, VMH, KEGG or MetaCyc, so a group may be only a fragment of its pathway.

1. 3'-nucleotidase (UMP) (periplasm) (3NTD2pp), EC 3.1.3.6
   3 UMP + H2O => Phosphate + Uridine  (periplasm)
   Genes: k141_40_18

2. 3'-nucleotidase (CMP) (periplasm) (3NTD4pp), EC 3.1.3.6
   3 CMP + H2O => Cytidine + Phosphate  (periplasm)
   Genes: k141_40_18

3. 3'-nucleotidase (AMP) (periplasm) (3NTD7pp), EC 3.1.3.6
   3 AMP + H2O => Adenosine + Phosphate  (periplasm)
   Genes: k141_40_18

4. 3'-nucleotidase (GMP) (periplasm) (3NTD9pp), EC 3.1.3.6
   Guanosine 3 phosphate + H2O => Guanosine + Phosphate  (periplasm)
   Genes: k141_40_18

5. Adenylate kinase (ADK1), EC 2.7.4.3
   AMP + ATP <=> 2 ADP  (cytosol)
   Genes: k141_43_148

6. Adentylate kinase (GTP) (ADK3), EC 2.7.4.10, 2.7.4.4
   AMP + GTP <=> ADP + GDP  (cytosol)
   Genes: k141_20_82 or k141_43_148

7. Adenylate cyclase (ADNCYC), EC 4.6.1.1
   ATP => CAMP + Diphosphate  (cytosol)
   Genes: k141_43_118

8. 3',5'-cyclic-nucleotide phosphodiesterase (PDE1), EC 3.1.4.17, 3.1.4.53
   CAMP + H2O => AMP + H+  (cytosol)
   Genes: k141_43_84

9. Adenosine kinase (ADNK1), EC 2.7.1.20, 2.7.1.74
   Adenosine + ATP => ADP + AMP + H+  (cytosol)
   Genes: k141_43_148

10. Ap4A synthetase (AP4AS), EC 2.7.7
   2 ATP + H+ => P1,P4-Bis(5'-adenosyl) tetraphosphate + Diphosphate  (cytosol)
   Genes: k141_43_110

11. Ap4A hydrolase (AP4AH), EC 3.6.1.41
   P1,P4-Bis(5'-adenosyl) tetraphosphate + H2O => 2 ADP + 2 H+  (cytosol)

12. ATP amine hydrolysis (spontaneous) (ATPHs), EC 3.5.4.17, 3.5.4.18
   ATP + H2O + H+ => ITP + Ammonium  (cytosol)
   Genes: none (spontaneous)

13. Adentylate kinase (ITP) (ADK4)
   AMP + ITP <=> ADP + IDP  (cytosol)
   Genes: k141_43_148

14. Nucleoside triphosphate pyrophosphorylase (itp) (NTPP9), EC 3.6.1.-, 3.6.1.8, 3.6.1.9
   H2O + ITP => H+ + IMP + Diphosphate  (cytosol)
   Genes: k141_27_7 or k141_43_269

15. Cytosine deaminase (CSND), EC 3.5.4.1
   Cytosine + H2O + H+ => Ammonium + Uracil  (cytosol)
   Genes: k141_20_119

16. Dihydrouracil dehydrogenase (NAD) (DURADx), EC 1.3.1.1
   5,6-dihydrouracil + Nicotinamide adenine dinucleotide <=> H+ + Nicotinamide adenine dinucleotide - reduced + Uracil  (cytosol)
   Genes: k141_41_69

17. Uracil phosphoribosyltransferase (UPPRT), EC 2.4.2.9
   5-Phospho-alpha-D-ribose 1-diphosphate + Uracil => Diphosphate + UMP  (cytosol)
   Genes: k141_25_52

18. 5'-nucleotidase (UMP) (NTD2), EC 3.1.3.5
   H2O + UMP => Phosphate + Uridine  (cytosol)
   Genes: k141_20_88

19. UMP kinase (UMPK), EC 2.7.4.14, 2.7.4.22, 2.7.4.4
   ATP + UMP <=> ADP + UDP  (cytosol)
   Genes: k141_27_52 or k141_27_84 or (k141_27_52 and k141_27_84)

20. Cytidylate kinase (CMP) (CYTK1), EC 2.7.4.14, 2.7.4.25
   ATP + CMP <=> ADP + CDP  (cytosol)
   Genes: k141_27_52

21. Nucleoside-diphosphate kinase (ATP:CDP) (NDPK3), EC 2.7.4.6
   ATP + CDP <=> ADP + CTP  (cytosol)
   Genes: k141_43_148

22. Nucleoside-triphosphatase (CTP) (NTP5), EC 3.6.1.15, 3.6.1.5
   CTP + H2O => CDP + H+ + Phosphate  (cytosol)
   Genes: k141_43_268

23. Pyruvate kinase(4) (PYK4), EC 2.7.1.40
   CDP + H+ + Phosphoenolpyruvate => CTP + Pyruvate  (cytosol)
   Genes: k141_20_238

24. Nucleoside triphosphate pyrophosphorylase (ctp) (NTPP4), EC 3.6.1.65, 3.6.1.8, 3.6.1.9
   CTP + H2O => CMP + H+ + Diphosphate  (cytosol)
   Genes: k141_27_7

25. Ribonucleoside triphosphate reductase  CTP (RNTR3), EC 1.17.4.2
   CTP + Reduced thioredoxin => DCTP + H2O + Oxidized thioredoxin  (cytosol)
   Genes: k141_17_17 or k141_22_41 or (k141_17_17 and k141_17_18)

26. DCTP deaminase (DCTPD), EC 3.5.4.13
   DCTP + H2O + H+ => DUTP + Ammonium  (cytosol)
   Genes: k141_24_14

27. DUTP diphosphatase (DUTPDP), EC 3.6.1.-, 3.6.1.23, 3.6.1.9
   DUTP + H2O => DUMP + H+ + Diphosphate  (cytosol)
   Genes: k141_26_118 or k141_26_37 or k141_27_7 or k141_43_269

28. 5'-nucleotidase (dUMP) (NTD1), EC 3.1.3.5, 3.1.3.89
   DUMP + H2O => Deoxyuridine + Phosphate  (cytosol)
   Genes: k141_20_88

29. Deoxyuridine kinase (ATP:Deoxyuridine) (DURIK1), EC 2.7.1.145, 2.7.1.21
   ATP + Deoxyuridine => ADP + DUMP + H+  (cytosol)

30. Thymidylate synthase (TMDS), EC 2.1.1.45
   DUMP + 5,10-Methylenetetrahydrofolate => 7,8-Dihydrofolate + DTMP  (cytosol)
   Genes: k141_43_98

31. DTMP kinase (DTMPK), EC 2.7.4.12, 2.7.4.13, 2.7.4.9
   ATP + DTMP <=> ADP + DTDP  (cytosol)
   Genes: k141_43_337

32. Nucleoside-diphosphate kinase (ATP:dTDP) (NDPK4), EC 2.7.4.6
   ATP + DTDP <=> ADP + DTTP  (cytosol)
   Genes: k141_43_148

33. Nucleoside triphosphate pyrophosphorylase (dttp) (NTPP7), EC 3.6.1.19, 3.6.1.9
   DTTP + H2O => DTMP + H+ + Diphosphate  (cytosol)
   Genes: k141_26_118 or k141_27_7

34. 5'-nucleotidase (dTMP) (NTD5), EC 3.1.3.35, 3.1.3.5, 3.1.3.89
   DTMP + H2O => Phosphate + Thymidine  (cytosol)
   Genes: k141_20_88

35. Thymidine kinase (ATP:thymidine) (TMDK1), EC 2.7.1.145, 2.7.1.21
   ATP + Thymidine => ADP + DTMP + H+  (cytosol)
   Genes: k141_43_337

36. Uridylate kinase (dUMP) (URIDK2r), EC 2.7.4.13, 2.7.4.4, 2.7.4.9
   ATP + DUMP <=> ADP + DUDP  (cytosol)
   Genes: k141_27_52 or k141_27_84 or k141_43_337

37. Nucleoside-diphosphate kinase (ATP:dUDP) (NDPK6), EC 2.7.4.6
   ATP + DUDP <=> ADP + DUTP  (cytosol)
   Genes: k141_43_148

38. Nucleoside-diphosphate kinase (ATP:dCDP) (NDPK7), EC 2.7.4.6
   ATP + DCDP <=> ADP + DCTP  (cytosol)
   Genes: k141_43_148

39. Nucleoside triphosphate pyrophosphorylase (dctp) (NTPP3), EC 3.6.1.12, 3.6.1.65, 3.6.1.9
   DCTP + H2O => DCMP + H+ + Diphosphate  (cytosol)
   Genes: k141_26_118 or k141_27_7

40. Cytidylate kinase (dCMP) (CYTK2), EC 2.7.4.13, 2.7.4.14, 2.7.4.25
   ATP + DCMP <=> ADP + DCDP  (cytosol)
   Genes: k141_27_52

41. Ribonucleoside-triphosphate reductase (CTP) (flavodoxin) (RNTR3c)
   CTP + Flavodoxin (reduced) - obsolete => DCTP + Flavodoxin (oxidized) - obsolete + H2O  (cytosol)
   Genes: k141_17_17 or (k141_17_17 and k141_17_18)

42. Ribonucleoside-diphosphate reductase (CDP) (RNDR3), EC 1.17.4.1
   CDP + Reduced thioredoxin => DCDP + H2O + Oxidized thioredoxin  (cytosol)
   Genes: k141_20_300 or k141_22_41 or (k141_20_300 and k141_20_302)

43. Ribonucleoside-diphosphate reductase (CDP) (glutaredoxin) (RNDR3b)
   CDP + Glutaredoxin (reduced) => DCDP + Glutaredoxin (oxidized) + H2O  (cytosol)
   Genes: k141_20_300 and k141_20_302

44. Diguanylate cyclase (DGUNC)
   2 GTP => Cyclic diguanosine monophosphate + 2 Diphosphate  (cytosol)
   Genes: k141_20_135 or k141_20_141 or k141_35_43 or k141_43_219 or k141_43_84

45. GTP diphosphohydrolase (GTPH1), EC 3.6.1.5
   GTP + 2 H2O => GMP + 2 H+ + 2 Phosphate  (cytosol)
   Genes: k141_26_36

46. Guanylate kinase (GMP:ATP) (GK1), EC 2.7.4.8
   ATP + GMP <=> ADP + GDP  (cytosol)
   Genes: k141_20_82

47. GTP amine hydrolysis (spontaneous) (GTPHs)
   GTP + H2O + H+ => Ammonium + XTP  (cytosol)
   Genes: none (spontaneous)

48. Nucleoside triphosphate pyrophosphorylase (xtp) (NTPP11), EC 3.6.1.-, 3.6.1.66
   H2O + XTP => H+ + Diphosphate + Xanthosine 5'-phosphate  (cytosol)
   Genes: k141_27_7 or k141_43_269

49. Guanylate cyclase (GUACYC), EC 4.6.1.1, 4.6.1.2
   GTP => 3',5'-Cyclic GMP + Diphosphate  (cytosol)
   Genes: k141_20_135 or k141_35_43 or k141_43_84

50. 3',5'-cyclic-nucleotide phosphodiesterase (PDE4), EC 3.1.4.17, 3.1.4.35
   3',5'-Cyclic GMP + H2O => GMP + H+  (cytosol)
   Genes: k141_35_43 or k141_43_84

51. Guanine deaminase (GUAD), EC 3.5.4.3
   Guanine + H2O + H+ => Ammonium + Xanthine  (cytosol)
   Genes: k141_24_11

52. Xanthine phosphoribosyltransferase (XPPT), EC 2.4.2.22, 2.4.2.8
   5-Phospho-alpha-D-ribose 1-diphosphate + Xanthine => Diphosphate + Xanthosine 5'-phosphate  (cytosol)
   Genes: k141_20_256 or k141_43_77

53. Guanine phosphoribosyltransferase (GUAPRT), EC 2.4.2.22, 2.4.2.7, 2.4.2.8
   Guanine + 5-Phospho-alpha-D-ribose 1-diphosphate => GMP + Diphosphate  (cytosol)
   Genes: k141_27_60 or k141_43_77

54. Inosine hydrolase (INSH), EC 3.2.2.1, 3.2.2.2, 3.2.2.8
   H2O + Inosine => Hypoxanthine + D-Ribose  (cytosol)
   Genes: k141_20_59 or k141_32_28

55. Hypoxanthine phosphoribosyltransferase (Hypoxanthine) (HXPRT), EC 2.4.2.8
   Hypoxanthine + 5-Phospho-alpha-D-ribose 1-diphosphate => IMP + Diphosphate  (cytosol)
   Genes: k141_43_77

56. Purine-nucleoside phosphorylase (Inosine) (PUNP5), EC 2.4.2.1, 2.4.2.15
   Inosine + Phosphate <=> Hypoxanthine + Alpha-D-Ribose 1-phosphate  (cytosol)

57. Purine-nucleoside phosphorylase (Deoxyinosine) (PUNP6), EC 2.4.2.1, 2.4.2.4
   Deoxyinosine + Phosphate <=> 2-Deoxy-D-ribose 1-phosphate + Hypoxanthine  (cytosol)

58. Purine-nucleoside phosphorylase (Adenosine) (PUNP1), EC 2.4.2.1
   Adenosine + Phosphate <=> Adenine + Alpha-D-Ribose 1-phosphate  (cytosol)
   Genes: k141_43_221

59. Adenine phosphoribosyltransferase (ADPT), EC 2.4.2.7, 2.4.2.8
   Adenine + 5-Phospho-alpha-D-ribose 1-diphosphate => AMP + Diphosphate  (cytosol)
   Genes: k141_27_60 or k141_43_77

60. Linear diguanylate phosphodiesterase (LDGUNPD)
   5-Phosphoguanylyl(3->5)guanosine + H2O => 2 GMP + H+  (cytosol)
   Genes: k141_35_43

61. Nucleoside-diphosphate kinase (ATP:GDP) (NDPK1), EC 2.7.4.6
   ATP + GDP <=> ADP + GTP  (cytosol)
   Genes: k141_43_148

62. Nucleoside-diphosphate kinase (ATP:UDP) (NDPK2), EC 2.7.4.6
   ATP + UDP <=> ADP + UTP  (cytosol)
   Genes: k141_43_148

63. Nucleoside triphosphate pyrophosphorylase (utp) (NTPP8), EC 3.6.1.8, 3.6.1.9
   H2O + UTP => H+ + Diphosphate + UMP  (cytosol)
   Genes: k141_27_7 or k141_43_269

64. Ribonucleoside triphosphate reductase  UTP (RNTR4), EC 1.17.4.2
   Reduced thioredoxin + UTP => DUTP + H2O + Oxidized thioredoxin  (cytosol)
   Genes: k141_17_17 or k141_22_41 or (k141_17_17 and k141_17_18)

65. Ribonucleoside-triphosphate reductase (UTP) (flavodoxin) (RNTR4c)
   Flavodoxin (reduced) - obsolete + UTP => DUTP + Flavodoxin (oxidized) - obsolete + H2O  (cytosol)
   Genes: k141_17_17 or (k141_17_17 and k141_17_18)

66. Nicotinate-nucleotide adenylyltransferase (NNATr), EC 2.7.7.1, 2.7.7.18
   ATP + H+ + Nicotinate D-ribonucleotide <=> Deamino-NAD+ + Diphosphate  (cytosol)
   Genes: k141_27_92

67. 5'-nucleotidase (UMP) (NTD2pp), EC 3.1.3.5
   H2O + UMP => Phosphate + Uridine  (periplasm)
   Genes: k141_40_18

68. Nucleoside-triphosphatase (GTP) (NTP3), EC 3.6.1.15, 3.6.1.5, 3.6.5.1, 3.6.5.2, 3.6.5.3, 3.6.5.4, 3.6.5.5, 3.6.5.6
   GTP + H2O => GDP + H+ + Phosphate  (cytosol)
   Genes: k141_20_75 or k141_26_146 or k141_43_138 or (k141_20_75 and k141_20_76)

69. Nucleoside triphosphate pyrophosphorylase (gtp) (NTPP2), EC 3.6.1.-, 3.6.1.8, 3.6.1.9
   GTP + H2O => GMP + H+ + Diphosphate  (cytosol)
   Genes: k141_20_300 or k141_27_7 or k141_43_269

70. Nucleoside triphosphate pyrophosphorylase (atp) (NTPP6), EC 3.6.1.8, 3.6.1.9
   ATP + H2O => AMP + H+ + Diphosphate  (cytosol)
   Genes: k141_27_7

71. Pyruvate kinase(2) (PYK2), EC 2.7.1.40
   H+ + Phosphoenolpyruvate + UDP => Pyruvate + UTP  (cytosol)
   Genes: k141_20_238

72. Pyruvate kinase(3) (PYK3), EC 2.7.1.40
   GDP + H+ + Phosphoenolpyruvate => GTP + Pyruvate  (cytosol)
   Genes: k141_20_238

73. Ribonucleoside-diphosphate reductase (ADP) (RNDR1), EC 1.17.4.1
   ADP + Reduced thioredoxin => DADP + H2O + Oxidized thioredoxin  (cytosol)
   Genes: k141_20_300 or k141_22_41 or (k141_20_300 and k141_20_302)

74. Deoxyadenylate kinase (DADK), EC 2.7.4.11, 2.7.4.13, 2.7.4.3
   ATP + DAMP <=> ADP + DADP  (cytosol)
   Genes: k141_43_148

75. Nucleoside-diphosphate kinase (ATP:dADP) (NDPK8), EC 2.7.4.6
   ATP + DADP <=> ADP + DATP  (cytosol)
   Genes: k141_43_148

76. DATP amine hydrolysis (spontaneous) (DATPHs)
   DATP + H2O + H+ => DITP(4-) + Ammonium  (cytosol)
   Genes: none (spontaneous)

77. Nucleoside triphosphate pyrophosphorylase (ditp) (NTPP10), EC 3.6.1.-, 3.6.1.66
   DITP(4-) + H2O => DIMP C10H12N4O7P + H+ + Diphosphate  (cytosol)
   Genes: k141_27_7 or k141_43_269

78. 5'-nucleotidase (dIMP) (NTD12)
   DIMP C10H12N4O7P + H2O => Deoxyinosine + Phosphate  (cytosol)

79. Nucleoside triphosphate pyrophosphorylase (datp) (NTPP5), EC 3.6.1.19, 3.6.1.9
   DATP + H2O => DAMP + H+ + Diphosphate  (cytosol)
   Genes: k141_27_7

80. Ribonucleoside-diphosphate reductase (ADP) (glutaredoxin) (RNDR1b)
   ADP + Glutaredoxin (reduced) => DADP + Glutaredoxin (oxidized) + H2O  (cytosol)
   Genes: k141_20_300 and k141_20_302

81. Ribonucleoside-diphosphate reductase (GDP) (RNDR2), EC 1.17.4.1
   GDP + Reduced thioredoxin => DGDP + H2O + Oxidized thioredoxin  (cytosol)
   Genes: k141_20_300 or k141_22_41 or (k141_20_300 and k141_20_302)

82. Deoxyguanylate kinase (dGMP:ATP) (DGK1), EC 2.7.4.12, 2.7.4.13, 2.7.4.8
   ATP + DGMP <=> ADP + DGDP  (cytosol)
   Genes: k141_20_82

83. Nucleoside-diphosphate kinase (ATP:dGDP) (NDPK5), EC 2.7.4.6
   ATP + DGDP <=> ADP + DGTP  (cytosol)
   Genes: k141_43_148

84. Nucleoside triphosphate pyrophosphorylase (dgtp) (NTPP1), EC 3.6.1.-, 3.6.1.19, 3.6.1.9
   DGTP + H2O => DGMP + H+ + Diphosphate  (cytosol)
   Genes: k141_27_7 or k141_43_269

85. Ribonucleoside-diphosphate reductase (GDP) (glutaredoxin) (RNDR2b)
   GDP + Glutaredoxin (reduced) => DGDP + Glutaredoxin (oxidized) + H2O  (cytosol)
   Genes: k141_20_300 and k141_20_302

86. Ribonucleoside-diphosphate reductase (UDP) (RNDR4), EC 1.17.4.1
   Reduced thioredoxin + UDP => DUDP + H2O + Oxidized thioredoxin  (cytosol)
   Genes: k141_20_300 or k141_22_41 or k141_27_7 or (k141_20_300 and k141_20_302)

87. Ribonucleoside-diphosphate reductase (UDP) (glutaredoxin) (RNDR4b)
   Glutaredoxin (reduced) + UDP => DUDP + Glutaredoxin (oxidized) + H2O  (cytosol)
   Genes: k141_20_300 and k141_20_302

88. Ribonucleoside triphosphate reductase  ATP (RNTR1), EC 1.17.4.2
   ATP + Reduced thioredoxin => DATP + H2O + Oxidized thioredoxin  (cytosol)
   Genes: k141_17_17 or k141_22_41 or (k141_17_17 and k141_17_18)

89. Ribonucleoside-triphosphate reductase (ATP) (flavodoxin) (RNTR1c)
   ATP + Flavodoxin (reduced) - obsolete => DATP + Flavodoxin (oxidized) - obsolete + H2O  (cytosol)
   Genes: k141_17_17 or (k141_17_17 and k141_17_18)

90. Ribonucleoside triphosphate reductase  GTP (RNTR2), EC 1.17.4.2
   GTP + Reduced thioredoxin => DGTP + H2O + Oxidized thioredoxin  (cytosol)
   Genes: k141_17_17 or k141_22_41 or (k141_17_17 and k141_17_18)

91. Ribonucleoside-triphosphate reductase (GTP) (flavodoxin) (RNTR2c)
   Flavodoxin (reduced) - obsolete + GTP => DGTP + Flavodoxin (oxidized) - obsolete + H2O  (cytosol)
   Genes: k141_17_17 or (k141_17_17 and k141_17_18)

92. Xanthosine hydrolase (XTSNH), EC 3.2.2.1
   H2O + Xanthosine => D-Ribose + Xanthine  (cytosol)
   Genes: k141_20_59

Genes: k141_40_18, k141_43_148, k141_20_82, k141_43_118, k141_27_60, k141_43_77, k141_43_110, k141_20_119, k141_27_52, k141_24_14, k141_20_135, k141_20_141, k141_35_43, k141_43_219, k141_43_84, k141_43_337, k141_41_69, k141_26_118, k141_26_37, k141_27_7, k141_43_269, k141_26_36, k141_24_11, k141_20_59, k141_32_28, k141_27_92, k141_20_88, k141_20_75, k141_26_146, k141_43_138, k141_20_76, k141_43_268, k141_20_300, k141_43_221, k141_20_238, k141_22_41, k141_20_302, k141_17_17, k141_17_18, k141_43_98, k141_27_84, k141_25_52, k141_20_256